2702.478 (emmamglass/bacterialvaginosis_interactions): Metabolism of xenobiotics by cytochrome P450
Organism: Gardnerella vaginalis
20 reactions and 2 genes.
The model file names no subsystems; reactions are grouped by the subsystem or pathway that their identifiers have in BiGG, VMH, KEGG or MetaCyc, so a group may be only a fragment of its pathway.
Identifiers like abs:AZOBR_p1130155 are KEGG genes, often of other species, which seem to stand in for this genome's matching genes.

1. glutathione-S-transferase (rxn16246_c), EC 2.5.1.18
   GSH + 2,3-Epoxyaflatoxin B1 <-> Aflatoxin B1exo-8,9-epoxide-GSH  (cytosol)
   Genes: abs:AZOBR_p1130155

2. 1,1-Dichloroethylene-Epoxide:Glutathione S-(Chloroepoxyethyl)Transferase [2-(S-Glutathionyl)Acetyl-Chloride-Forming] (rxn04895_c), EC 2.5.1.18
   2,2-Dichlorooxirane + GSH <-> 2-(S-Glutathionyl)acetyl chloride + Cl- + H+  (cytosol)
   Genes: abs:AZOBR_p1130155

3. Trichloroethene:Glutathione S-(1,2-Dichlorovinyl)Transferase (rxn04903_c), EC 2.5.1.18
   TCE + GSH <-> DCVG + H+ + Cl-  (cytosol)
   Genes: abs:AZOBR_p1130155

4. 2-(S-Glutathionyl)Acetyl-Chloride:Glutathione 2-(S-Glutathionyl)Acetyltransferase (rxn07181_c), EC 2.5.1.18
   GSH + 2-(S-Glutathionyl)acetyl chloride <-> 2-(S-Glutathionyl)acetyl glutathione + H+ + Cl-  (cytosol)
   Genes: abs:AZOBR_p1130155

5. Chloroacetyl-Chloride:Glutathione S-Chloroacetyltransferase (rxn04896_c), EC 2.5.1.18
   Chloroacetyl chloride + GSH <-> S-(2-Chloroacetyl)glutathione + H+ + Cl-  (cytosol)
   Genes: abs:AZOBR_p1130155

6. 1-Nitro-5-Hydroxy-6-Glutathionyl-5,6-Dihydronaphthalene Glutathione-Lyase (Epoxide-Forming) (rxn04832_c), EC 2.5.1.18
   1-Nitronaphthalene-5,6-oxide + GSH <-> 1-Nitro-5-hydroxy-6-glutathionyl-5,6-dihydronaphthalene  (cytosol)
   Genes: abs:AZOBR_p1130155

7. 1-Nitro-7-Hydroxy-8-Glutathionyl-7,8-Dihydronaphthalene Glutathione-Lyase (Epoxide-Forming) (rxn04830_c), EC 2.5.1.18
   1-Nitronaphthalene-7,8-oxide + GSH <-> 1-Nitro-7-hydroxy-8-glutathionyl-7,8-dihydronaphthalene  (cytosol)
   Genes: abs:AZOBR_p1130155

8. 2,3-Dihydro-2-S-Glutathionyl-3-Hydroxy Bromobenzene Glutathione-Lyase (Epoxide-Forming) (rxn04873_c), EC 2.5.1.18
   Bromobenzene-2,3-oxide + GSH <-> 2,3-Dihydro-2-S-glutathionyl-3-hydroxy bromobenzene  (cytosol)
   Genes: abs:AZOBR_p1130155

9. 7,8-dihydro-7-hydroxy-8-S-glutathionyl-benzo[a]pyrene hydrolase (rxn15652_c), EC 2.5.1.18
   Benzo[a]pyrene-cis-7,8-dihydrodiol + GSH <-> 7,8-Dihydro-7-hydroxy-8-S-glutathionyl-benzo[a]pyrene + H2O  (cytosol)
   Genes: abs:AZOBR_p1130155

10. (1S)-Hydroxy-(2S)-Glutathionyl-1,2-Dihydronaphthalene Glutathione-Lyase (Epoxide-Forming) (rxn04811_c), EC 2.5.1.18
   (1S,2R)-Naphthalene epoxide + GSH <-> (1S)-Hydroxy-(2S)-glutathionyl-1,2-dihydronaphthalene  (cytosol)
   Genes: abs:AZOBR_p1130155

11. S-(2,2-Dichloro-1-Hydroxy)Ethyl-Glutathione 2,2-Dichloroacetaldehyde-Lyase (Glutathione-Forming) (rxn04894_c), EC 2.5.1.18
   2,2-Dichloroacetaldehyde + GSH <-> S-(2,2-Dichloro-1-hydroxy)ethyl glutathione  (cytosol)
   Genes: abs:AZOBR_p1130155

12. 4,5-Dihydro-4-Hydroxy-5-S-Glutathionyl-Benzo[A]Pyrene Glutathione-Lyase (Epoxide-Forming) (rxn04886_c), EC 2.5.1.18
   Benzo[a]pyrene-4,5-oxide + GSH <-> 4,5-Dihydro-4-hydroxy-5-S-glutathionyl-benzo[a]pyrene  (cytosol)
   Genes: abs:AZOBR_p1130155

13. 2-Bromoacetaldehyde:Glutathione S-(Formylmethyl)Transferase (rxn31883_c), EC 2.5.1.18
   2-Bromoacetaldehyde + GSH <-> HBr + S-(Formylmethyl)glutathione + H+  (cytosol)
   Genes: abs:AZOBR_p1130155

14. 1,2-Dibromoethane:Glutathione Ethylenetransferase (rxn32152_c), EC 2.5.1.18
   1,2-Dibromoethane + GSH <-> Glutathione episulfonium ion + H+ + 2 HBr  (cytosol)
   Genes: abs:AZOBR_p1130155

15. (1R)-Glutathionyl-(2R)-Hydroxy-1,2-Dihydronaphthalene Glutathione-Lyase (Epoxide-Forming) (rxn04810_c), EC 2.5.1.18
   GSH + (1S,2R)-Naphthalene epoxide <-> (1R)-Glutathionyl-(2R)-hydroxy-1,2-dihydronaphthalene  (cytosol)
   Genes: abs:AZOBR_p1130155

16. 3,4-Dihydro-3-Hydroxy-4-S-Glutathionyl Bromobenzene Glutathione-Lyase (Epoxide-Forming) (rxn04872_c), EC 2.5.1.18
   Bromobenzene-3,4-oxide + GSH <-> 3,4-Dihydro-3-hydroxy-4-S-glutathionyl bromobenzene  (cytosol)
   Genes: abs:AZOBR_p1130155

17. 1-Nitro-5-Glutathionyl-6-Hydroxy-5,6-Dihydronaphthalene Glutathione-Lyase (Epoxide-Forming) (rxn04833_c), EC 2.5.1.18
   GSH + 1-Nitronaphthalene-5,6-oxide <-> 1-Nitro-5-glutathionyl-6-hydroxy-5,6-dihydronaphthalene  (cytosol)
   Genes: abs:AZOBR_p1130155

18. (1R)-Hydroxy-(2R)-Glutathionyl-1,2-Dihydronaphthalene Glutathione-Lyase (Epoxide-Forming) (rxn04809_c), EC 2.5.1.18
   (1R,2S)-Naphthalene epoxide + GSH <-> (1R)-Hydroxy-(2R)-glutathionyl-1,2-dihydronaphthalene  (cytosol)
   Genes: abs:AZOBR_p1130155

19. 1-Nitro-7-Glutathionyl-8-Hydroxy-7,8-Dihydronaphthalene Glutathione-Lyase (Epoxide-Forming) (rxn04831_c), EC 2.5.1.18
   GSH + 1-Nitronaphthalene-7,8-oxide <-> 1-Nitro-7-glutathionyl-8-hydroxy-7,8-dihydronaphthalene  (cytosol)
   Genes: abs:AZOBR_p1130155

20. Trichloroethanol:NAD+ oxidoreductase (rxn32682_c), EC 1.1.1.1
   Chloral hydrate + NADH + H+ <-> Trichloroethanol + H2O + NAD  (cytosol)
   Genes: gvg:HMPREF0421_20841

Genes: abs:AZOBR_p1130155, gvg:HMPREF0421_20841